Methane metabolism in an organism or community that the file does not name
Subsystem of GFM_TBhypometabat3219_SEED_model (celawson87/reverseEcology), a genome-scale metabolic model of an organism or community that the file does not name. It holds 3 reactions and 3 genes.
The model file names no subsystems; reactions are grouped by the subsystem or pathway that their identifiers have in BiGG, VMH, KEGG or MetaCyc, so a group may be only a fragment of its pathway.

reaction | equation | compartment | EC | gene rule | PMID
D-Fructose-1,6-bisphosphate D-glyceraldehyde-3-phosphate-lyase | D-fructose-1,6-bisphosphate <-> Glyceraldehyde3-phosphate + Glycerone-phosphate | cytosol_0 | 4.1.2.13 | kb|g.234901.CDS.744 | -
ATP:D-fructose-6-phosphate 1-phosphotransferase | ATP + D-fructose-6-phosphate <-> ADP + D-fructose-1,6-bisphosphate | cytosol_0 | 2.7.1.11 | kb|g.234901.CDS.522 | -
D-Fructose-1,6-bisphosphate 1-phosphohydrolase | H2O + D-fructose-1,6-bisphosphate -> H+ + D-fructose-6-phosphate + Phosphate | cytosol_0 | 3.1.3.11 | kb|g.234901.CDS.780 | -

Genes: kb|g.234901.CDS.744, kb|g.234901.CDS.522, kb|g.234901.CDS.780